Organism: Mus musculus
Category: Metabolic

Description:
A triglyceride (TG, triacylglycerol, TAG, or triacylglyceride) is an ester derived from glycerol and three fatty acids. Triglycerides are the main constituents of body fat in humans and other animals, as well as vegetable fat. They are also present in the blood to enable the bidirectional transference of adipose fat and blood glucose from the liver, and are a major component of human skin oils (Wikipedia). De novo biosynthesis of triglycerides is also known as the phosphatidic acid pathway, and it is mainly associated with the liver and adipose tissue. All membrane-localized enzymes are coloured dark green in the image. First, dihydroxyacetone phosphate (or glycerone phosphate) from glycolysis is used by the cytosolic enzyme glycerol-3-phosphate dehydrogenase [NAD(+)] to synthesize sn-glycerol 3-phosphate. Second, the mitochondrial outer membrane enzyme glycerol-3-phosphate acyltransferase esterifies an acyl-group to the sn-1 position of sn-glycerol 3-phosphate to form 1-acyl-sn-glycerol 3-phosphate (lysophosphatidic acid or LPA). The next three steps are localized to the endoplasmic reticulum membrane. The enzyme 1-acyl-sn-glycerol-3-phosphate acyltransferase converts LPA into phosphatidic acid (1,2-diacyl-sn-glycerol 3-phosphate) by esterifying an acyl-group to the sn-2 position of the glycerol backbone. Next, magnesium-dependent phosphatidate phosphatase catalyzes the conversion of phosphatidic acid into diacylglycerol. Last, the enzyme diacylglycerol O-acyltransferase synthesizes triacylglycerol from diacylglycerol and a fatty acyl-CoA.

Reactions and transport:
1. NADH + Dihydroxyacetone phosphate + Hydrogen Ion => NAD + Glycerol 3-phosphate; catalyst: Glycerol-3-phosphate dehydrogenase [NAD(+)], cytoplasmic (Gpd1)
2. Isotetracosanoyl-CoA + Glycerol 3-phosphate => Coenzyme A + LPA(i-24:0/0:0); catalyst: Glycerol-3-phosphate acyltransferase 1, mitochondrial (Gpam)
3. Transport: LPA(i-24:0/0:0) [Mitochondrial Outer Membrane] => LPA(i-24:0/0:0) [Endoplasmic Reticulum Membrane]
4. Isotetracosanoyl-CoA + LPA(i-24:0/0:0) => Coenzyme A + PA(i-24:0/i-24:0); catalyst: 1-acyl-sn-glycerol-3-phosphate acyltransferase beta (Agpat2)
5. Water + PA(i-24:0/i-24:0) => Phosphate + DG(i-24:0/i-24:0/0:0); catalyst: Phosphatidate phosphatase LPIN1 (Lpin1)
6. Heptadecanoyl-CoA + DG(i-24:0/i-24:0/0:0) => Coenzyme A + TG(i-24:0/i-24:0/17:0); catalyst: Diacylglycerol O-acyltransferase 1 (Dgat1)

Linked pathways:
Glycolysis via Dihydroxyacetone phosphate

Proteins:
Diacylglycerol O-acyltransferase 1 (Dgat1, Q9Z2A7); Glycerol-3-phosphate acyltransferase 1, mitochondrial (Gpam, Q61586); Phosphatidate phosphatase LPIN1 (Lpin1, Q91ZP3); 1-acyl-sn-glycerol-3-phosphate acyltransferase beta (Agpat2, Q8K3K7); Glycerol-3-phosphate dehydrogenase [NAD(+)], cytoplasmic (Gpd1, P13707)

Metabolites:
Coenzyme A; DG(i-24:0/i-24:0/0:0); Dihydroxyacetone phosphate; Glycerol 3-phosphate; Heptadecanoyl-CoA; Hydrogen Ion; Isotetracosanoyl-CoA; LPA(i-24:0/0:0); NAD; NADH; PA(i-24:0/i-24:0); Phosphate; TG(i-24:0/i-24:0/17:0); Water

Pathway: De Novo Triacylglycerol Biosynthesis TG(i-24:0/i-24:0/17:0) (SMP0104531, PW105571)